A KEGG organism pathway
Organism: Rufibacter radiotolerans (Prokaryotes > Bacteria > Bacteroidota > Rufibacter)
Derived from the reference map by orthology, which does not show that the pathway is active here.
Only part of this genome's gene assignments is listed here. (part 4 of 7)

Reaction sequence 56 (genes listed for only part of it):
(5) 7,8-Dihydroneopterin 3'-triphosphate <=> 6-Carboxy-5,6,7,8-tetrahydropterin. 7,8-Dihydroneopterin 3'-triphosphate + H2O <=> 6-Carboxy-5,6,7,8-tetrahydropterin + Acetaldehyde + Triphosphate (R09959, EC 4.1.2.50). Catalysed by 6-pyruvoyltetrahydropterin/6-carboxytetrahydropterin synthase: TH63_01710, TH63_11275, TH63_11795.
(6) 6-Carboxy-5,6,7,8-tetrahydropterin <=> 7-Carboxy-7-carbaguanine. 6-Carboxy-5,6,7,8-tetrahydropterin <=> 7-Carboxy-7-carbaguanine + Ammonia (R10002, EC 4.3.99.3). Catalysed by 7-carboxy-7-deazaguanine synthase: TH63_06335.
(7) 7-Carboxy-7-carbaguanine <=> 7-Cyano-7-carbaguanine. Reaction R09978.
(8) 7-Cyano-7-carbaguanine <=> 7-Aminomethyl-7-carbaguanine. Reaction R07605.

Reaction sequence 57 (genes listed for only part of it):
(1) UDP <=> dUDP. Reaction R02018 (TH63_11715, TH63_18610, TH63_18605), as in step 7 of reaction sequence 8.
(2) dUDP <=> dUTP. Reaction R02331 (TH63_00580), as in step 8 of reaction sequence 8.
(3) dUTP <=> dUMP. dUTP + H2O <=> dUMP + Diphosphate (R02100, EC 3.6.1.23). Catalysed by dUTP diphosphatase: TH63_16505.
(4) dUMP <=> dTMP. dUMP + 5,10-Methylenetetrahydrofolate <=> Dihydrofolate + dTMP (R02101, EC 2.1.1.45). Catalysed by thymidylate synthase: TH63_07255.
(5) dTMP <=> dTDP. Reaction R02094.
(6) dTDP <=> dTTP. ATP + dTDP <=> ADP + dTTP (R02093, EC 2.7.4.6). Catalysed by nucleoside-diphosphate kinase: TH63_00580.

Reaction sequence 58 (genes listed for only part of it):
(1) AMP <=> IMP. Reaction R00181.
(2) IMP <=> Inosine. IMP + H2O <=> Inosine + Orthophosphate (R01126, EC 3.1.3.5). Catalysed by 5'-nucleotidase: TH63_12450.
(3) From the substrate of step 1: AMP <=> Adenosine. AMP + H2O <=> Adenosine + Orthophosphate (R00183, EC 3.1.3.5). Catalysed by 5'-nucleotidase: TH63_12450.
(4) Adenosine <=> Inosine. Reaction R01560.
(5) Inosine <=> Hypoxanthine. Inosine + Orthophosphate <=> Hypoxanthine + alpha-D-Ribose 1-phosphate (R01863, EC 2.4.2.1). Catalysed by purine-nucleoside phosphorylase: TH63_11010.
(6) Hypoxanthine <=> Xanthine. Hypoxanthine + NAD+ + H2O <=> Xanthine + NADH + H+ (R01768, EC 1.17.1.4). Catalysed by xanthine dehydrogenase YagR molybdenum-binding subunit: TH63_00820; xanthine dehydrogenase YagS FAD-binding subunit: TH63_00825; xanthine dehydrogenase YagT iron-sulfur-binding subunit: TH63_00830.
(7) Xanthine <=> Urate. Reaction R02103 (TH63_00820, TH63_00825, TH63_00830), as in step 4 of reaction sequence 28.

Reaction sequence 59 (genes listed for only part of it):
(1) D-Glucuronate <=> D-Fructuronate (R01482, EC 5.3.1.12). Catalysed by glucuronate isomerase: TH63_04530.
(2) D-Fructuronate <=> D-Mannonate. Reaction R02454.
(3) D-Mannonate <=> 2-Dehydro-3-deoxy-D-gluconate. D-Mannonate <=> 2-Dehydro-3-deoxy-D-gluconate + H2O (R05606, EC 4.2.1.8). Catalysed by mannonate dehydratase: TH63_05310, TH63_13700.
(4) 2-Dehydro-3-deoxy-D-gluconate <=> 2-Dehydro-3-deoxy-6-phospho-D-gluconate. Reaction R01541 (TH63_04525), as in step 4 of reaction sequence 18.
(5) 2-Dehydro-3-deoxy-6-phospho-D-gluconate <=> Pyruvate + D-Glyceraldehyde 3-phosphate. Reaction R05605 (TH63_04520), as in step 5 of reaction sequence 18.

Reaction sequence 60 (genes listed for only part of it):
(1) L-Tyrosine <=> 3-(4-Hydroxyphenyl)pyruvate. L-Tyrosine + 2-Oxoglutarate <=> 3-(4-Hydroxyphenyl)pyruvate + L-Glutamate (R00734, EC 2.6.1.1, 2.6.1.9). Catalysed by aspartate aminotransferase: TH63_03175, TH63_08505; histidinol-phosphate aminotransferase: TH63_07815.
(2) 3-(4-Hydroxyphenyl)pyruvate <=> Homogentisate. 3-(4-Hydroxyphenyl)pyruvate + Oxygen <=> Homogentisate + CO2 (R02521, EC 1.13.11.27). Catalysed by 4-hydroxyphenylpyruvate dioxygenase: TH63_09630.
(3) Homogentisate <=> 4-Maleylacetoacetate. Homogentisate + Oxygen <=> 4-Maleylacetoacetate (R02519, EC 1.13.11.5). Catalysed by homogentisate 1,2-dioxygenase: TH63_15895.
(4) 4-Maleylacetoacetate <=> 4-Fumarylacetoacetate. Reaction R03181.
(5) 4-Fumarylacetoacetate <=> Acetoacetate + Fumarate. Acetoacetate + Fumarate <=> 4-Fumarylacetoacetate + H2O (R01364, EC 3.7.1.2). Catalysed by fumarylacetoacetase: TH63_12990.

Reaction sequence 61 (genes listed for only part of it):
(1) L-Valine <=> 3-Methyl-2-oxobutanoic acid. Reaction R01214 (TH63_04745, TH63_12340), as in step 5 of reaction sequence 41.
(2) 3-Methyl-2-oxobutanoic acid <=> 2-Dehydropantoate. 5,10-Methylenetetrahydrofolate + 3-Methyl-2-oxobutanoic acid + H2O <=> Tetrahydrofolate + 2-Dehydropantoate (R01226, EC 2.1.2.11). Catalysed by 3-methyl-2-oxobutanoate hydroxymethyltransferase: TH63_01815.
(3) 2-Dehydropantoate <=> (R)-Pantoate. Reaction R02472.
(4) New starting compound: L-Aspartate <=> beta-Alanine. L-Aspartate <=> beta-Alanine + CO2 (R00489, EC 4.1.1.11). Catalysed by aspartate 1-decarboxylase: TH63_17440.
(5) (R)-Pantoate + beta-Alanine <=> Pantothenate. ATP + (R)-Pantoate + beta-Alanine <=> AMP + Diphosphate + Pantothenate (R02473, EC 6.3.2.1). Catalysed by pantoate--beta-alanine ligase: TH63_17445.

Reaction sequence 62 (genes listed for only part of it):
(1) Pantothenate <=> D-4'-Phosphopantothenate. ATP + Pantothenate <=> ADP + D-4'-Phosphopantothenate (R03018, EC 2.7.1.33). Catalysed by type III pantothenate kinase: TH63_17560.
(2) D-4'-Phosphopantothenate <=> (R)-4'-Phosphopantothenoyl-L-cysteine. Reaction R04230 or R04231.
(3) (R)-4'-Phosphopantothenoyl-L-cysteine <=> Pantetheine 4'-phosphate. (R)-4'-Phosphopantothenoyl-L-cysteine <=> Pantetheine 4'-phosphate + CO2 (R03269, EC 4.1.1.36). Catalysed by phosphopantothenoylcysteine decarboxylase: TH63_12240.
(4) Pantetheine 4'-phosphate <=> Dephospho-CoA. ATP + Pantetheine 4'-phosphate <=> Diphosphate + Dephospho-CoA (R03035, EC 2.7.7.3). Catalysed by pantetheine-phosphate adenylyltransferase: TH63_06185.
(5) Dephospho-CoA <=> CoA. ATP + Dephospho-CoA <=> ADP + CoA (R00130, EC 2.7.1.24). Catalysed by dephospho-CoA kinase: TH63_17060.

Reaction sequence 63 (genes listed for only part of it):
(1) Nitrate <=> Nitrite. Reaction R00798.
(2) Nitrite <=> Nitric oxide. Nitric oxide + H2O + Ferricytochrome c <=> Nitrite + Ferrocytochrome c + H+ (R00783, EC 1.7.2.1). Catalysed by nitrite reductase (NO-forming): TH63_11770. Alternatively: Nitric oxide + H2O + Oxidized azurin <=> Nitrite + Reduced azurin + H+ (R00785, EC 1.7.2.1). Catalysed by nitrite reductase (NO-forming): TH63_11770.
(3) Nitric oxide <=> Nitrous oxide. 2 Nitric oxide + 2 Ferrocytochrome c + 2 H+ <=> Nitrous oxide + 2 Ferricytochrome c + H2O (R00294, EC 1.7.2.5). Catalysed by nitric oxide reductase subunit B: TH63_11765.
(4) Nitrous oxide <=> Nitrogen. Nitrogen + 2 Ferricytochrome c + H2O <=> Nitrous oxide + 2 Ferrocytochrome c + 2 H+ (R02804, EC 1.7.2.4). Catalysed by nitrous-oxide reductase: TH63_11755.

Reaction sequence 64 (genes listed for only part of it):
(1) D-Glucose 1-phosphate <=> ADP-glucose. Reaction R00948.
(2) ADP-glucose <=> Amylose. ADP-glucose + Amylose <=> ADP + Amylose (R02421, EC 2.4.1.21). Catalysed by starch synthase: TH63_17450.
(3) Amylose <=> Starch (R02110, EC 2.4.1.18). Catalysed by 1,4-alpha-glucan branching enzyme: TH63_09020.
(4) Starch <=> Maltodextrin. Starch + n H2O <=> (n+1) Maltodextrin (R11261, EC 3.2.1.68). Catalysed by isoamylase: TH63_08285.
(5) Maltodextrin <=> 1-alpha-D-[(1->4)-alpha-D-Glucosyl](n-1)-alpha-D-glucopyranoside. Reaction R01824.
(6) 1-alpha-D-[(1->4)-alpha-D-Glucosyl](n-1)-alpha-D-glucopyranoside <=> alpha,alpha-Trehalose. 1-alpha-D-[(1->4)-alpha-D-Glucosyl](n-1)-alpha-D-glucopyranoside + H2O <=> alpha,alpha-Trehalose + Maltodextrin (R11256, EC 3.2.1.141). Catalysed by maltooligosyltrehalose trehalohydrolase: TH63_08180, TH63_08280.

Reaction sequence 65 (genes listed for only part of it):
(1) GTP <=> (8S)-3',8-Cyclo-7,8-dihydroguanosine 5'-triphosphate. GTP + S-Adenosyl-L-methionine + Reduced acceptor <=> (8S)-3',8-Cyclo-7,8-dihydroguanosine 5'-triphosphate + 5'-Deoxyadenosine + L-Methionine + Acceptor (R09394, EC 4.1.99.22). Catalysed by GTP 3',8-cyclase: TH63_08125.
(2) (8S)-3',8-Cyclo-7,8-dihydroguanosine 5'-triphosphate <=> Precursor Z. (8S)-3',8-Cyclo-7,8-dihydroguanosine 5'-triphosphate + H2O <=> Precursor Z + Diphosphate (R11372, EC 4.6.1.17). Catalysed by cyclic pyranopterin monophosphate synthase: TH63_08130.
(3) Precursor Z <=> Molybdopterin. Precursor Z + 2 Thiocarboxy-[sulfur-carrier protein] <=> Molybdopterin + 2 Sulfur-carrier protein (R09395, EC 2.8.1.12). Catalysed by molybdopterin synthase catalytic subunit: TH63_08120.
(4) Molybdopterin <=> Adenylated molybdopterin. Reaction R09726.
(5) Adenylated molybdopterin <=> Molybdoenzyme molybdenum cofactor. Adenylated molybdopterin + Molybdate <=> Molybdoenzyme molybdenum cofactor + AMP + H2O (R09735, EC 2.10.1.1). Catalysed by molybdopterin molybdotransferase: TH63_08150.

Reaction sequence 66 (genes listed for only part of it):
(1) D-Fructose 6-phosphate <=> D-Glucosamine 6-phosphate. L-Glutamine + D-Fructose 6-phosphate <=> L-Glutamate + D-Glucosamine 6-phosphate (R00768, EC 2.6.1.16). Catalysed by glutamine---fructose-6-phosphate transaminase (isomerizing): TH63_17460.
(2) D-Glucosamine 6-phosphate <=> alpha-D-Glucosamine 1-phosphate. Reaction R02060.
(3) alpha-D-Glucosamine 1-phosphate <=> N-Acetyl-alpha-D-glucosamine 1-phosphate. Reaction R05332.
(4) N-Acetyl-alpha-D-glucosamine 1-phosphate <=> UDP-N-acetyl-alpha-D-glucosamine. Reaction R00416.
(5) UDP-N-acetyl-alpha-D-glucosamine <=> UDP-N-acetyl-3-(1-carboxyvinyl)-D-glucosamine. Phosphoenolpyruvate + UDP-N-acetyl-alpha-D-glucosamine <=> UDP-N-acetyl-3-(1-carboxyvinyl)-D-glucosamine + Orthophosphate (R00660, EC 2.5.1.7). Catalysed by UDP-N-acetylglucosamine 1-carboxyvinyltransferase: TH63_05470.
(6) UDP-N-acetyl-3-(1-carboxyvinyl)-D-glucosamine <=> UDP-N-acetylmuramate. UDP-N-acetylmuramate + NAD+ <=> UDP-N-acetyl-3-(1-carboxyvinyl)-D-glucosamine + NADH + H+ (R03191, EC 1.3.1.98). Catalysed by UDP-N-acetylmuramate dehydrogenase: TH63_09060. Alternatively: UDP-N-acetylmuramate + NADP+ <=> UDP-N-acetyl-3-(1-carboxyvinyl)-D-glucosamine + NADPH + H+ (R03192, EC 1.3.1.98). Catalysed by UDP-N-acetylmuramate dehydrogenase: TH63_09060.

Reaction sequence 67 (genes listed for only part of it):
(1) UDP-N-acetyl-alpha-D-glucosamine <=> UDP-N-acetyl-2-amino-2-deoxy-D-glucuronate. Reaction R00421 (TH63_16885), as in step 1 of reaction sequence 29.
(2) UDP-N-acetyl-2-amino-2-deoxy-D-glucuronate <=> UDP-2-acetamido-2-deoxy-alpha-D-ribo-hex-3-uluronate. UDP-N-acetyl-2-amino-2-deoxy-D-glucuronate + NAD+ <=> UDP-2-acetamido-2-deoxy-alpha-D-ribo-hex-3-uluronate + NADH + H+ (R10140, EC 1.1.1.335). Catalysed by UDP-N-acetyl-2-amino-2-deoxyglucuronate dehydrogenase: TH63_05750.
(3) UDP-2-acetamido-2-deoxy-alpha-D-ribo-hex-3-uluronate <=> UDP-2-acetamido-3-amino-2,3-dideoxy-alpha-D-glucuronate. UDP-2-acetamido-2-deoxy-alpha-D-ribo-hex-3-uluronate + L-Glutamate <=> UDP-2-acetamido-3-amino-2,3-dideoxy-alpha-D-glucuronate + 2-Oxoglutarate (R10141, EC 2.6.1.98). Catalysed by UDP-2-acetamido-2-deoxy-ribo-hexuluronate aminotransferase: TH63_05745.
(4) UDP-2-acetamido-3-amino-2,3-dideoxy-alpha-D-glucuronate <=> UDP-2,3-diacetamido-2,3-dideoxy-alpha-D-glucuronate. Acetyl-CoA + UDP-2-acetamido-3-amino-2,3-dideoxy-alpha-D-glucuronate <=> CoA + UDP-2,3-diacetamido-2,3-dideoxy-alpha-D-glucuronate (R10100, EC 2.3.1.201). Catalysed by UDP-2-acetamido-3-amino-2,3-dideoxy-glucuronate N-acetyltransferase: TH63_16890.
(5) UDP-2,3-diacetamido-2,3-dideoxy-alpha-D-glucuronate <=> UDP-2,3-diacetamido-2,3-dideoxy-alpha-D-mannuronate. Reaction R09600.

Reaction sequence 68 (genes listed for only part of it):
(1) Phosphoenolpyruvate <=> (2R)-O-Phospho-3-sulfolactate. (2R)-O-Phospho-3-sulfolactate <=> Sulfite + Phosphoenolpyruvate (R07476, EC 4.4.1.19). Catalysed by phosphosulfolactate synthase: TH63_00780.
(2) (2R)-O-Phospho-3-sulfolactate <=> (2R)-3-Sulfolactate. (2R)-O-Phospho-3-sulfolactate + H2O <=> (2R)-3-Sulfolactate + Orthophosphate (R05789, EC 3.1.3.71). Catalysed by 2-phosphosulfolactate phosphatase: TH63_12735.
(3) (2R)-3-Sulfolactate <=> 3-Sulfopyruvate. (2R)-3-Sulfolactate + NAD+ <=> 3-Sulfopyruvate + NADH + H+ (R07136, EC 1.1.1.337, 1.1.1.37). Catalysed by malate dehydrogenase: TH63_12265; L-2-hydroxycarboxylate dehydrogenase (NAD+): TH63_01270.
(4) 3-Sulfopyruvate <=> Sulfoacetaldehyde. Reaction R05774.
(5) Sulfoacetaldehyde <=> Coenzyme M. Reaction R09153.

Reaction sequence 69:
(1) Dimethylallyl diphosphate + Isopentenyl diphosphate <=> Geranyl diphosphate. Dimethylallyl diphosphate + Isopentenyl diphosphate <=> Diphosphate + Geranyl diphosphate (R01658, EC 2.5.1.1). Catalysed by geranylgeranyl diphosphate synthase, type II: TH63_17675.
(2) Geranyl diphosphate + Isopentenyl diphosphate <=> trans,trans-Farnesyl diphosphate. Geranyl diphosphate + Isopentenyl diphosphate <=> Diphosphate + trans,trans-Farnesyl diphosphate (R02003, EC 2.5.1.10). Catalysed by geranylgeranyl diphosphate synthase, type II: TH63_17675.
(3) trans,trans-Farnesyl diphosphate + Isopentenyl diphosphate <=> Geranylgeranyl diphosphate. trans,trans-Farnesyl diphosphate + Isopentenyl diphosphate <=> Diphosphate + Geranylgeranyl diphosphate (R02061, EC 2.5.1.29). Catalysed by geranylgeranyl diphosphate synthase, type II: TH63_17675.

Reaction sequence 70 (genes listed for only part of it):
(1) L-Methionine <=> S-Adenosyl-L-methionine. Orthophosphate + Diphosphate + S-Adenosyl-L-methionine <=> ATP + L-Methionine + H2O (R00177, EC 2.5.1.6). Catalysed by S-adenosylmethionine synthetase: TH63_00730.
(2) S-Adenosyl-L-methionine <=> S-Adenosyl-L-homocysteine. Reaction R04858.
(3) S-Adenosyl-L-homocysteine <=> L-Homocysteine. S-Adenosyl-L-homocysteine + H2O <=> Adenosine + L-Homocysteine (R00192, EC 3.13.2.1). Catalysed by adenosylhomocysteinase: TH63_00955.
(4) L-Serine + L-Homocysteine <=> L-Cystathionine. Reaction R01290 (TH63_14335), as in step 1 of reaction sequence 36.

Reaction sequence 71 (genes listed for only part of it):
(1) L-Arginine <=> Agmatine. L-Arginine <=> Agmatine + CO2 (R00566, EC 4.1.1.19). Catalysed by arginine decarboxylase: TH63_11155.
(2) Agmatine <=> Putrescine. Agmatine + H2O <=> Putrescine + Urea (R01157, EC 3.5.3.11). Catalysed by agmatinase: TH63_08430.
(3) New starting compound: S-Adenosyl-L-methionine <=> S-Adenosylmethioninamine. Reaction R00178.
(4) S-Adenosylmethioninamine + Putrescine <=> Spermidine. S-Adenosylmethioninamine + Putrescine <=> 5'-Methylthioadenosine + Spermidine (R01920, EC 2.5.1.16). Catalysed by spermidine synthase: TH63_08435, TH63_10040.

Reaction sequence 72 (genes listed for only part of it):
(1) Tetrahydrofolate <=> 5,10-Methylenetetrahydrofolate. 5,10-Methylenetetrahydrofolate + Glycine + H2O <=> Tetrahydrofolate + L-Serine (R00945, EC 2.1.2.1). Catalysed by glycine hydroxymethyltransferase: glyA (TH63_17970).
(2) 5,10-Methylenetetrahydrofolate <=> 5,10-Methenyltetrahydrofolate. 5,10-Methylenetetrahydrofolate + NADP+ <=> 5,10-Methenyltetrahydrofolate + NADPH (R01220, EC 1.5.1.5). Catalysed by methylenetetrahydrofolate dehydrogenase (NADP+) / methenyltetrahydrofolate cyclohydrolase: TH63_06315.
(3) 5,10-Methenyltetrahydrofolate <=> 10-Formyltetrahydrofolate. 5,10-Methenyltetrahydrofolate + H2O <=> 10-Formyltetrahydrofolate + H+ (R01655, EC 3.5.4.9). Catalysed by methylenetetrahydrofolate dehydrogenase (NADP+) / methenyltetrahydrofolate cyclohydrolase: TH63_06315.
(4) 10-Formyltetrahydrofolate <=> Tetrahydrofolate. Reaction R00943.

Reaction sequence 73 (genes listed for only part of it):
(1) L-Histidine <=> Urocanate. L-Histidine <=> Urocanate + Ammonia (R01168, EC 4.3.1.3). Catalysed by histidine ammonia-lyase: TH63_05860.
(2) Urocanate <=> 4-Imidazolone-5-propanoate. 4-Imidazolone-5-propanoate <=> Urocanate + H2O (R02914, EC 4.2.1.49). Catalysed by urocanate hydratase: TH63_04490.
(3) 4-Imidazolone-5-propanoate <=> N-Formimino-L-glutamate. Reaction R02288.
(4) N-Formimino-L-glutamate <=> N-Formyl-L-glutamate. Reaction R02286.
(5) N-Formyl-L-glutamate <=> L-Glutamate. Reaction R00525.
Alternative to steps 4-5: N-Formimino-L-glutamate <=> L-Glutamate. N-Formimino-L-glutamate + H2O <=> L-Glutamate + Formamide (R02285, EC 3.5.3.8). Catalysed by formiminoglutamase: TH63_04500, TH63_19310.

Reaction sequence 74:
(1) Propanoyl-CoA <=> (S)-Methylmalonyl-CoA. ATP + Propanoyl-CoA + HCO3- <=> ADP + Orthophosphate + (S)-Methylmalonyl-CoA (R01859, EC 6.4.1.3). Catalysed by propionyl-CoA carboxylase beta subunit: TH63_12095.
(2) (S)-Methylmalonyl-CoA <=> (R)-Methylmalonyl-CoA. (R)-Methylmalonyl-CoA <=> (S)-Methylmalonyl-CoA (R02765, EC 5.1.99.1). Catalysed by methylmalonyl-CoA/ethylmalonyl-CoA epimerase: TH63_03470.
(3) (R)-Methylmalonyl-CoA <=> Succinyl-CoA (R00833, EC 5.4.99.2). Catalysed by methylmalonyl-CoA mutase: TH63_12480, TH63_12495.

Reaction sequence 75 (genes listed for only part of it):
(1) Pyruvate <=> (R)-2-Methylmalate. Reaction R07399.
(2) (R)-2-Methylmalate <=> 2-Methylmaleate. (R)-2-Methylmalate <=> 2-Methylmaleate + H2O (R03896, EC 4.2.1.35). Catalysed by 3-isopropylmalate/(R)-2-methylmalate dehydratase large subunit: TH63_04390; 3-isopropylmalate/(R)-2-methylmalate dehydratase small subunit: TH63_04395.
(3) 2-Methylmaleate <=> D-erythro-3-Methylmalate. 2-Methylmaleate + H2O <=> D-erythro-3-Methylmalate (R03898, EC 4.2.1.35). Catalysed by 3-isopropylmalate/(R)-2-methylmalate dehydratase large subunit: TH63_04390; 3-isopropylmalate/(R)-2-methylmalate dehydratase small subunit: TH63_04395.
(4) D-erythro-3-Methylmalate <=> 2-Oxobutanoate. 2-Oxobutanoate + CO2 + NADH + H+ <=> D-erythro-3-Methylmalate + NAD+ (R00994, EC 1.1.1.85). Catalysed by 3-isopropylmalate dehydrogenase: TH63_04400.

Reaction sequence 76 (genes listed for only part of it):
(1) 3-Methyl-2-oxobutanoic acid + Acetyl-CoA <=> alpha-Isopropylmalate. Reaction R01213.
(2) alpha-Isopropylmalate => (2R,3S)-3-Isopropylmalate. alpha-Isopropylmalate <=> 2-Isopropylmaleate + H2O (R03968, EC 4.2.1.33). Catalysed by 3-isopropylmalate/(R)-2-methylmalate dehydratase large subunit: TH63_04390; 3-isopropylmalate/(R)-2-methylmalate dehydratase small subunit: TH63_04395. Then: (2R,3S)-3-Isopropylmalate <=> 2-Isopropylmaleate + H2O (R04001, EC 4.2.1.33). Catalysed by 3-isopropylmalate/(R)-2-methylmalate dehydratase large subunit: TH63_04390; 3-isopropylmalate/(R)-2-methylmalate dehydratase small subunit: TH63_04395.
(3) (2R,3S)-3-Isopropylmalate <=> 4-Methyl-2-oxopentanoate. (2R,3S)-3-Isopropylmalate + NAD+ <=> (2S)-2-Isopropyl-3-oxosuccinate + NADH + H+ (R04426, EC 1.1.1.85). Catalysed by 3-isopropylmalate dehydrogenase: TH63_04400. Then: 4-Methyl-2-oxopentanoate + CO2 <=> (2S)-2-Isopropyl-3-oxosuccinate (R01652). Non-enzymatic.

Reaction sequence 77 (genes listed for only part of it):
(1) UDP-N-acetyl-alpha-D-glucosamine <=> UDP-2-acetamido-2,6-dideoxy-beta-L-arabino-hexos-4-ulose. UDP-N-acetyl-alpha-D-glucosamine <=> UDP-2-acetamido-2,6-dideoxy-beta-L-arabino-hexos-4-ulose + H2O (R09697, EC 4.2.1.115). Catalysed by UDP-N-acetylglucosamine 4,6-dehydratase: TH63_02710.
(2) UDP-2-acetamido-2,6-dideoxy-beta-L-arabino-hexos-4-ulose <=> UDP-4-amino-4,6-dideoxy-N-acetyl-beta-L-altrosamine. Reaction R09825.
(3) UDP-4-amino-4,6-dideoxy-N-acetyl-beta-L-altrosamine <=> UDP-2,4-bis(acetamido)-2,4,6-trideoxy-beta-L-altropyranose. Reaction R09842.
(4) UDP-2,4-bis(acetamido)-2,4,6-trideoxy-beta-L-altropyranose <=> 2,4-Bis(acetamido)-2,4,6-trideoxy-beta-L-altropyranose. UDP-2,4-bis(acetamido)-2,4,6-trideoxy-beta-L-altropyranose + H2O <=> 2,4-Bis(acetamido)-2,4,6-trideoxy-beta-L-altropyranose + UDP (R09834, EC 3.6.1.57). Catalysed by UDP-2,4-diacetamido-2,4,6-trideoxy-beta-L-altropyranose hydrolase: TH63_02735.
(5) 2,4-Bis(acetamido)-2,4,6-trideoxy-beta-L-altropyranose <=> Pseudaminic acid. Reaction R09841.
(6) Pseudaminic acid <=> CMP-pseudaminic acid. Pseudaminic acid + CTP <=> CMP-pseudaminic acid + Diphosphate (R09843, EC 2.7.7.81). Catalysed by pseudaminic acid cytidylyltransferase: TH63_02750.

Reaction sequence 78 (genes listed for only part of it):
(1) 3-Phospho-D-glycerate <=> 3-Phosphonooxypyruvate. 3-Phospho-D-glycerate + NAD+ <=> 3-Phosphonooxypyruvate + NADH + H+ (R01513, EC 1.1.1.95). Catalysed by D-3-phosphoglycerate dehydrogenase / 2-oxoglutarate reductase: TH63_05550, TH63_19140.
(2) 3-Phosphonooxypyruvate <=> O-Phospho-L-serine. O-Phospho-L-serine + 2-Oxoglutarate <=> 3-Phosphonooxypyruvate + L-Glutamate (R04173, EC 2.6.1.52). Catalysed by phosphoserine aminotransferase: TH63_19135.
(3) O-Phospho-L-serine <=> L-Serine. Reaction R00582.

Reaction sequence 79 (genes listed for only part of it):
(1) dTDP-4-oxo-6-deoxy-D-glucose <=> dTDP-3,4-dioxo-2,6-dideoxy-D-glucose. dTDP-4-oxo-6-deoxy-D-glucose <=> dTDP-3,4-dioxo-2,6-dideoxy-D-glucose + H2O (R05518, EC 4.2.1.159). Catalysed by dTDP-4-dehydro-6-deoxy-alpha-D-glucopyranose 2,3-dehydratase: TH63_02825.
(2) dTDP-3,4-dioxo-2,6-dideoxy-D-glucose <=> dTDP-4-oxo-2,6-dideoxy-D-glucose. dTDP-3,4-dioxo-2,6-dideoxy-D-glucose + NADPH + H+ <=> dTDP-4-oxo-2,6-dideoxy-D-glucose + NADP+ (R05526, EC 1.1.1.384). Catalysed by dTDP-3,4-didehydro-2,6-dideoxy-alpha-D-glucose 3-reductase: TH63_02830.
(3) dTDP-4-oxo-2,6-dideoxy-D-glucose <=> dTDP-4-oxo-2,6-dideoxy-L-mannose. Reaction R08597.
(4) dTDP-4-oxo-2,6-dideoxy-L-mannose <=> dTDP-L-olivose. Reaction R06434.

Reaction sequence 80 (genes listed for only part of it):
(1) Sedoheptulose 7-phosphate <=> D-glycero-alpha-D-manno-Heptose 7-phosphate (R09769, EC 5.3.1.28). Catalysed by D-sedoheptulose 7-phosphate isomerase: gmhA.
(2) D-glycero-alpha-D-manno-Heptose 7-phosphate <=> D-glycero-alpha-D-manno-Heptose 1,7-bisphosphate. Reaction R09770.
(3) D-glycero-alpha-D-manno-Heptose 1,7-bisphosphate <=> D-glycero-alpha-D-manno-Heptose 1-phosphate. D-glycero-alpha-D-manno-Heptose 1,7-bisphosphate + H2O <=> D-glycero-alpha-D-manno-Heptose 1-phosphate + Orthophosphate (R09771, EC 3.1.3.83). Catalysed by D-glycero-D-manno-heptose 1,7-bisphosphate phosphatase: TH63_11165.
(4) D-glycero-alpha-D-manno-Heptose 1-phosphate <=> GDP-D-glycero-alpha-D-manno-heptose. Reaction R09772.

Reaction sequence 81 (genes listed for only part of it):
(1) Lycopene <=> gamma-Carotene. Reaction R05341.
(2) gamma-Carotene <=> beta-Carotene. Reaction R03824.
(3) beta-Carotene => beta-Cryptoxanthin. beta-Carotene + 2 Reduced ferredoxin + H+ + Oxygen <=> beta-Cryptoxanthin + 2 Oxidized ferredoxin + H2O (R07558, EC 1.14.15.24). Catalysed by beta-carotene 3-hydroxylase: TH63_10610.
(4) beta-Cryptoxanthin => Zeaxanthin. beta-Cryptoxanthin + 2 Reduced ferredoxin + H+ + Oxygen <=> Zeaxanthin + 2 Oxidized ferredoxin + H2O (R07559, EC 1.14.15.24). Catalysed by beta-carotene 3-hydroxylase: TH63_10610.

Further reactions:
(S)-3-Hydroxyhexadecanoyl-CoA <=> 3-Oxopalmitoyl-CoA. (S)-3-Hydroxyhexadecanoyl-CoA + NAD+ <=> 3-Oxopalmitoyl-CoA + NADH + H+ (R04737, EC 1.1.1.35). Catalysed by 3-hydroxyacyl-CoA dehydrogenase: TH63_19325.
3-Oxopalmitoyl-CoA <=> Tetradecanoyl-CoA + Acetyl-CoA. Tetradecanoyl-CoA + Acetyl-CoA <=> CoA + 3-Oxopalmitoyl-CoA (R03991, EC 2.3.1.16). Catalysed by acetyl-CoA acyltransferase: TH63_19330.
(S)-3-Hydroxytetradecanoyl-CoA <=> 3-Oxotetradecanoyl-CoA. (S)-3-Hydroxytetradecanoyl-CoA + NAD+ <=> 3-Oxotetradecanoyl-CoA + NADH (R04739, EC 1.1.1.35). Catalysed by 3-hydroxyacyl-CoA dehydrogenase: TH63_19325.
3-Oxotetradecanoyl-CoA <=> Lauroyl-CoA + Acetyl-CoA. Lauroyl-CoA + Acetyl-CoA <=> CoA + 3-Oxotetradecanoyl-CoA (R03858, EC 2.3.1.16). Catalysed by acetyl-CoA acyltransferase: TH63_19330.
(S)-3-Hydroxydodecanoyl-CoA <=> 3-Oxododecanoyl-CoA. (S)-3-Hydroxydodecanoyl-CoA + NAD+ <=> 3-Oxododecanoyl-CoA + NADH + H+ (R04741, EC 1.1.1.35). Catalysed by 3-hydroxyacyl-CoA dehydrogenase: TH63_19325.
3-Oxododecanoyl-CoA <=> Decanoyl-CoA + Acetyl-CoA. Decanoyl-CoA + Acetyl-CoA <=> CoA + 3-Oxododecanoyl-CoA (R04742, EC 2.3.1.16). Catalysed by acetyl-CoA acyltransferase: TH63_19330.
(S)-Hydroxydecanoyl-CoA <=> 3-Oxodecanoyl-CoA. (S)-Hydroxydecanoyl-CoA + NAD+ <=> 3-Oxodecanoyl-CoA + NADH + H+ (R04743, EC 1.1.1.35). Catalysed by 3-hydroxyacyl-CoA dehydrogenase: TH63_19325.
3-Oxodecanoyl-CoA <=> Octanoyl-CoA + Acetyl-CoA. Octanoyl-CoA + Acetyl-CoA <=> CoA + 3-Oxodecanoyl-CoA (R03778, EC 2.3.1.16). Catalysed by acetyl-CoA acyltransferase: TH63_19330.
(S)-3-Hydroxyoctanoyl-CoA <=> 3-Oxooctanoyl-CoA. (S)-3-Hydroxyoctanoyl-CoA + NAD+ <=> 3-Oxooctanoyl-CoA + NADH + H+ (R04745, EC 1.1.1.35). Catalysed by 3-hydroxyacyl-CoA dehydrogenase: TH63_19325.
3-Oxooctanoyl-CoA <=> Hexanoyl-CoA + Acetyl-CoA. Hexanoyl-CoA + Acetyl-CoA <=> CoA + 3-Oxooctanoyl-CoA (R04747, EC 2.3.1.16). Catalysed by acetyl-CoA acyltransferase: TH63_19330.
(S)-Hydroxyhexanoyl-CoA <=> 3-Oxohexanoyl-CoA. (S)-Hydroxyhexanoyl-CoA + NAD+ <=> 3-Oxohexanoyl-CoA + NADH + H+ (R04748, EC 1.1.1.35). Catalysed by 3-hydroxyacyl-CoA dehydrogenase: TH63_19325.
3-Oxohexanoyl-CoA <=> Butanoyl-CoA + Acetyl-CoA. Acetyl-CoA + Butanoyl-CoA <=> CoA + 3-Oxohexanoyl-CoA (R01177, EC 2.3.1.16, 2.3.1.9). Catalysed by acetyl-CoA C-acetyltransferase: TH63_09525; acetyl-CoA acyltransferase: TH63_19330.
Crotonoyl-CoA <=> (S)-3-Hydroxybutanoyl-CoA. (S)-3-Hydroxybutanoyl-CoA <=> Crotonoyl-CoA + H2O (R03026, EC 4.2.1.150). Catalysed by short-chain-enoyl-CoA hydratase: TH63_16515.
(S)-3-Hydroxybutanoyl-CoA <=> Acetoacetyl-CoA. (S)-3-Hydroxybutanoyl-CoA + NAD+ <=> Acetoacetyl-CoA + NADH + H+ (R01975, EC 1.1.1.35). Catalysed by 3-hydroxyacyl-CoA dehydrogenase: TH63_19325.
Acetoacetyl-CoA <=> Acetyl-CoA. 2 Acetyl-CoA <=> CoA + Acetoacetyl-CoA (R00238, EC 2.3.1.16, 2.3.1.9). Catalysed by acetyl-CoA C-acetyltransferase: TH63_09525; acetyl-CoA acyltransferase: TH63_19330.
Delta7-Avenasterol <=> 5-Dehydroavenasterol. Delta7-Avenasterol + 2 Ferrocytochrome b5 + Oxygen + 2 H+ <=> 5-Dehydroavenasterol + 2 Ferricytochrome b5 + 2 H2O (R07486, EC 1.14.19.20). Catalysed by Delta7-sterol 5-desaturase: TH63_00395.
Episterol <=> 5-Dehydroepisterol. Episterol + 2 Ferrocytochrome b5 + Oxygen + 2 H+ <=> 5-Dehydroepisterol + 2 Ferricytochrome b5 + 2 H2O (R07491, EC 1.14.19.20). Catalysed by Delta7-sterol 5-desaturase: TH63_00395.
3-Oxopropanoate <=> 3-Hydroxypropanoate. 3-Hydroxypropanoate + NADP+ <=> 3-Oxopropanoate + NADPH + H+ (R09289, EC 1.1.1.-). Catalysed by 3-hydroxy acid dehydrogenase / malonic semialdehyde reductase: TH63_12570.
Succinate semialdehyde <=> 4-Hydroxybutanoic acid. 4-Hydroxybutanoic acid + NADP+ <=> Succinate semialdehyde + H+ + NADPH (R09281, EC 1.1.1.-). Catalysed by glyoxylate/succinic semialdehyde reductase: TH63_11495.
Lathosterol <=> 7-Dehydrocholesterol. Lathosterol + 2 Ferrocytochrome b5 + Oxygen + 2 H+ <=> 7-Dehydrocholesterol + 2 Ferricytochrome b5 + 2 H2O (R07215, EC 1.14.19.20). Catalysed by Delta7-sterol 5-desaturase: TH63_00395.
Catechol <=> 2-Hydroxymuconate semialdehyde. Catechol + Oxygen <=> 2-Hydroxymuconate semialdehyde (R00816, EC 1.13.11.2). Catalysed by catechol 2,3-dioxygenase: TH63_03695.
2-Hydroxymuconate semialdehyde <=> 2-Hydroxymuconate. 2-Hydroxymuconate semialdehyde + NAD+ + H2O <=> 2-Hydroxymuconate + NADH + H+ (R02762, EC 1.2.1.85). Catalysed by aminomuconate-semialdehyde/2-hydroxymuconate-6-semialdehyde dehydrogenase: TH63_16330.
4-Methylcatechol <=> 2-Hydroxy-5-methyl-cis,cis-muconic semialdehyde. 4-Methylcatechol + Oxygen <=> 2-Hydroxy-5-methyl-cis,cis-muconic semialdehyde (R05295, EC 1.13.11.2). Catalysed by catechol 2,3-dioxygenase: TH63_03695.
2-Hydroxy-5-methyl-cis,cis-muconic semialdehyde <=> 2-Hydroxy-5-methyl-cis,cis-muconate. 2-Hydroxy-5-methyl-cis,cis-muconic semialdehyde + NAD+ + H2O <=> 2-Hydroxy-5-methyl-cis,cis-muconate + NADH + H+ (R05353, EC 1.2.1.85). Catalysed by aminomuconate-semialdehyde/2-hydroxymuconate-6-semialdehyde dehydrogenase: TH63_16330.
3-Oxo-OPC8-CoA <=> OPC6-CoA. OPC6-CoA + Acetyl-CoA <=> CoA + 3-Oxo-OPC8-CoA (R07891, EC 2.3.1.16). Catalysed by acetyl-CoA acyltransferase: TH63_19330.
3-Oxo-OPC6-CoA <=> OPC4-CoA. OPC4-CoA + Acetyl-CoA <=> CoA + 3-Oxo-OPC6-CoA (R07895, EC 2.3.1.16). Catalysed by acetyl-CoA acyltransferase: TH63_19330.
3-Oxo-OPC4-CoA <=> (+)-7-Isojasmonic acid CoA. (+)-7-Isojasmonic acid CoA + Acetyl-CoA <=> CoA + 3-Oxo-OPC4-CoA (R07899, EC 2.3.1.16). Catalysed by acetyl-CoA acyltransferase: TH63_19330.
(2S)-Ethylmalonyl-CoA <=> (2R)-Ethylmalonyl-CoA (R09979, EC 5.1.99.1). Catalysed by methylmalonyl-CoA/ethylmalonyl-CoA epimerase: TH63_03470.
2-Oxoglutarate <=> L-Glutamate. L-Glutamate + NADP+ + H2O <=> 2-Oxoglutarate + Ammonia + NADPH + H+ (R00248, EC 1.4.1.13, 1.4.1.3). Catalysed by glutamate dehydrogenase (NAD(P)+): TH63_16915, TH63_17645; glutamate synthase (NADPH) large chain: TH63_04225; glutamate synthase (NADPH) small chain: gltD (TH63_04220).

The pathway described above: Metabolic pathways - Rufibacter radiotolerans
KEGG pathway ruf01100
